Cell Envelope Biosynthesis in an organism or community that the file does not name
Subsystem of SRR9205931.asm1 (Gibbons-Lab/2021_microbiome_course_data), a genome-scale metabolic model of an organism or community that the file does not name. It holds 44 reactions and 29 genes.
The model file names no subsystems; reactions are grouped by the subsystem or pathway that their identifiers have in BiGG, VMH, KEGG or MetaCyc, so a group may be only a fragment of its pathway.

1. 3-hydroxyacyl-[acyl-carrier-protein] dehydratase (n-C8:0), EC 2.3.1.-, 2.3.1.85, 2.3.1.86, 4.2.1.58, 4.2.1.59, 4.2.1.61
   (R)-3-Hydroxyoctanoyl-[acyl-carrier protein] => H2O + Trans-Oct-2-enoyl-[acyl-carrier protein]  (cytosol)
   Genes: k141_73_134
   KEGG R04537; MetaNetX MNXR94888

2. Enoyl-[acyl-carrier-protein] reductase (NADH) (n-C8:0), EC 2.3.1.-
   H+ + NADH + Trans-Oct-2-enoyl-[acyl-carrier protein] => NAD+ + Octanoyl-ACP (n-C8:0ACP)  (cytosol)
   Genes: k141_11_58 or k141_20_45
   MetaNetX MNXR97867

3. Fatty-acyl-ACP hydrolase, EC 3.1.2.21
   H2O + Octanoyl-ACP (n-C8:0ACP) => Acyl carrier protein + H+ + Octanoate (n-C8:0)  (cytosol)
   MetaNetX MNXR99125

4. Acyl-[acyl-carrier-protein] synthetase  (n-C14:1), EC 6.2.1.20
   Acyl carrier protein + ATP + Tetradecenoate (n-C14:1) => AMP + Diphosphate + Cis-tetradec-7-enoyl-[acyl-carrier protein] (n-C14:1)  (cytosol)
   Genes: k141_25_187 or k141_74_98
   MetaNetX MNXR95141

5. Acyl-[acyl-carrier-protein] synthetase  (n-C16:1)
   Acyl carrier protein + ATP + Hexadecenoate (n-C16:1) => AMP + Cis-hexadec-9-enoyl-[acyl-carrier protein] (n-C16:1) + Diphosphate  (cytosol)
   Genes: k141_25_187 or k141_74_98
   MetaNetX MNXR95143

6. Acyl-[acyl-carrier-protein] synthetase  (n-C12:0), EC 6.2.1.
   Acyl carrier protein + ATP + Dodecanoate (n-C12:0) => AMP + Dodecanoyl-ACP (n-C12:0ACP) + Diphosphate  (cytosol)
   Genes: k141_25_187 or k141_74_98
   MetaNetX MNXR95146

7. Acyl-[acyl-carrier-protein] synthetase  (n-C8:0), EC 6.2.1.
   Acyl carrier protein + ATP + Octanoate (n-C8:0) => AMP + Octanoyl-ACP (n-C8:0ACP) + Diphosphate  (cytosol)
   Genes: k141_25_187 or k141_74_98
   MetaNetX MNXR95148

8. Enoyl-[acyl-carrier-protein] reductase (NADPH) (n-C8:0), EC 2.3.1.86
   H+ + NADPH + Trans-Oct-2-enoyl-[acyl-carrier protein] => NADP+ + Octanoyl-ACP (n-C8:0ACP)  (cytosol)
   Genes: k141_11_58
   MetaNetX MNXR97868

9. D-alanine-D-alanine ligase (reversible), EC 6.3.2.4
   2 D-Alanine + ATP <=> ADP + D-Alanyl-D-alanine + H+ + Phosphate  (cytosol)
   Genes: k141_40_78
   Rhea 11224, 11225; KEGG R01150; MetaNetX MNXR95678

10. UDP-N-acetylmuramoyl-L-alanyl-D-glutamyl-meso-2,6-diaminopimeloyl-D-alanyl-D-alanine synthetase, EC 6.3.2.10
   D-Alanyl-D-alanine + ATP + UDP-N-acetylmuramoyl-L-alanyl-D-gamma-glutamyl-meso-2,6-diaminopimelate => ADP + H+ + Phosphate + UDP-N-acetylmuramoyl-L-alanyl-D-glutamyl-meso-2,6-diaminopimeloyl-D-alanyl-D-alanine  (cytosol)
   Genes: k141_40_41
   MetaNetX MNXR105094

11. Phospho-N-acetylmuramoyl-pentapeptide-transferase (meso-2,6-diaminopimelate), EC 2.7.8.13
   Undecaprenyl phosphate + UDP-N-acetylmuramoyl-L-alanyl-D-glutamyl-meso-2,6-diaminopimeloyl-D-alanyl-D-alanine => Undecaprenyl-diphospho-N-acetylmuramoyl-L-alanyl-D-glutamyl-meso-2,6-diaminopimeloyl-D-alanyl-D-alanine + UMP  (cytosol)
   Genes: k141_74_217
   MetaNetX MNXR102373

12. UDP-N-acetylglucosamine-N-acetylmuramyl-(pentapeptide)pyrophosphoryl-undecaprenol N-acetylglucosamine transferase, EC 2.4.1.227
   UDP-N-acetyl-D-glucosamine + Undecaprenyl-diphospho-N-acetylmuramoyl-L-alanyl-D-glutamyl-meso-2,6-diaminopimeloyl-D-alanyl-D-alanine => H+ + Undecaprenyl-diphospho-N-acetylmuramoyl-(N-acetylglucosamine)-L-ala-D-glu-meso-2,6-diaminopimeloyl-D-ala-D-ala + UDP  (cytosol)
   Genes: k141_74_214
   Rhea 31227, 31228; KEGG R05032, R06174; MetaNetX MNXR139325

13. Fatty-acid-CoA ligase (decanoate transport via vectoral Co-A coupling)
   ATP [cytosol] + CoA [cytosol] + Decanoate (n-C10:0) [periplasm] + H+ [periplasm] => AMP [cytosol] + Decanoyl-CoA (n-C10:0CoA) [cytosol] + H+ [cytosol] + Diphosphate [cytosol]
   Genes: k141_14_249 or k141_25_187 or k141_34_8 or k141_61_3
   MetaNetX MNXR99142

14. Fatty-acid-CoA ligase (dodecanoate transport via vectoral Co-A coupling)
   ATP [cytosol] + CoA [cytosol] + Dodecanoate (n-C12:0) [periplasm] + H+ [periplasm] => AMP [cytosol] + Dodecanoyl-CoA (n-C12:0CoA) [cytosol] + H+ [cytosol] + Diphosphate [cytosol]
   Genes: k141_14_249 or k141_25_187 or k141_34_8 or k141_61_3
   MetaNetX MNXR99144

15. Fatty-acid-CoA thioesterase (dodecanoate), EC 3.1.2.2
   Dodecanoyl-CoA (n-C12:0CoA) + H2O => CoA + Dodecanoate (n-C12:0) + H+  (cytosol)
   MetaNetX MNXR99128

16. Fatty-acid-CoA ligase (tetradecanoate transport via vectoral Co-A coupling)
   ATP [cytosol] + CoA [cytosol] + H+ [periplasm] + Tetradecanoate (n-C14:0) [periplasm] => AMP [cytosol] + H+ [cytosol] + Diphosphate [cytosol] + Tetradecanoyl-CoA (n-C14:0CoA) [cytosol]
   Genes: k141_14_249 or k141_25_187 or k141_34_8 or k141_61_3
   MetaNetX MNXR99147

17. Fatty-acid-CoA thioesterase (tetradecanoate), EC 3.1.2.2
   H2O + Tetradecanoyl-CoA (n-C14:0CoA) => CoA + H+ + Tetradecanoate (n-C14:0)  (cytosol)
   MetaNetX MNXR99129

18. Fatty-acid-CoA ligase (tetradecenoate transport via vectoral Co-A coupling)
   ATP [cytosol] + CoA [cytosol] + H+ [periplasm] + Tetradecenoate (n-C14:1) [periplasm] => AMP [cytosol] + H+ [cytosol] + Diphosphate [cytosol] + Tetradecenoyl-CoA (n-C14:1CoA) [cytosol]
   Genes: k141_14_249 or k141_25_187 or k141_34_8 or k141_61_3
   MetaNetX MNXR99149

19. Fatty-acid-CoA thioesterase (tetradecenoate)
   H2O + Tetradecenoyl-CoA (n-C14:1CoA) => CoA + H+ + Tetradecenoate (n-C14:1)  (cytosol)
   MetaNetX MNXR99130

20. Fatty-acid-CoA ligase (hexadecanoate transport via vectoral Co-A coupling)
   ATP [cytosol] + CoA [cytosol] + H+ [periplasm] + Hexadecanoate (n-C16:0) [periplasm] => AMP [cytosol] + H+ [cytosol] + Palmitoyl-CoA (n-C16:0CoA) [cytosol] + Diphosphate [cytosol]
   Genes: k141_14_249 or k141_25_187 or k141_34_8 or k141_61_3
   Rhea 51716, 51717; MetaNetX MNXR99155

21. Fatty-acid-CoA thioesterase (hexadecanoate), EC 3.1.2.2, 3.1.2.22
   H2O + Palmitoyl-CoA (n-C16:0CoA) => CoA + H+ + Hexadecanoate (n-C16:0)  (cytosol)
   Rhea 16645, 16646; KEGG R01274; MetaNetX MNXR99131

22. Fatty-acid-CoA ligase (hexadecenoate transport via vectoral Co-A coupling)
   ATP [cytosol] + CoA [cytosol] + H+ [periplasm] + Hexadecenoate (n-C16:1) [periplasm] => AMP [cytosol] + H+ [cytosol] + Hexadecenoyl-CoA (n-C16:1CoA) [cytosol] + Diphosphate [cytosol]
   Genes: k141_14_249 or k141_25_187 or k141_34_8 or k141_61_3
   MetaNetX MNXR99158

23. Fatty-acid-CoA thioesterase (hexadecenoate)
   H2O + Hexadecenoyl-CoA (n-C16:1CoA) => CoA + H+ + Hexadecenoate (n-C16:1)  (cytosol)
   MetaNetX MNXR99132

24. Fatty-acid-CoA ligase (octadecanoate transport via vectoral Co-A coupling)
   ATP [cytosol] + CoA [cytosol] + H+ [periplasm] + Octadecanoate (n-C18:0) [periplasm] => AMP [cytosol] + H+ [cytosol] + Diphosphate [cytosol] + Stearoyl-CoA (n-C18:0CoA) [cytosol]
   Genes: k141_14_249 or k141_25_187 or k141_34_8 or k141_61_3
   Rhea 51720, 51721; MetaNetX MNXR99167

25. Fatty-acid-CoA ligase (octadecenoate transport via vectoral Co-A coupling)
   ATP [cytosol] + CoA [cytosol] + H+ [periplasm] + Octadecenoate (n-C18:1) [periplasm] => AMP [cytosol] + H+ [cytosol] + Octadecenoyl-CoA (n-C18:1CoA) [cytosol] + Diphosphate [cytosol]
   Genes: k141_14_249 or k141_25_187 or k141_34_8 or k141_61_3
   MetaNetX MNXR99173

26. Fatty-acid-CoA thioesterase (octadecenoate)
   H2O + Octadecenoyl-CoA (n-C18:1CoA) => CoA + H+ + Octadecenoate (n-C18:1)  (cytosol)
   MetaNetX MNXR99134

27. Fatty-acid-CoA ligase (hexanoate transport via vectoral Co-A coupling)
   ATP [cytosol] + CoA [cytosol] + H+ [periplasm] + Hexanoate (n-C6:0) [periplasm] => AMP [cytosol] + H+ [cytosol] + Hexanoyl-CoA (n-C6:0CoA) [cytosol] + Diphosphate [cytosol]
   Genes: k141_14_249 or k141_25_187 or k141_34_8 or k141_61_3
   MetaNetX MNXR99204

28. Fatty-acid-CoA thioesterase (hexanoate)
   H2O + Hexanoyl-CoA (n-C6:0CoA) => CoA + H+ + Hexanoate (n-C6:0)  (cytosol)
   MetaNetX MNXR99139

29. Fatty-acid-CoA ligase (octanoate transport via vectoral Co-A coupling)
   ATP [cytosol] + CoA [cytosol] + H+ [periplasm] + Octanoate (n-C8:0) [periplasm] => AMP [cytosol] + H+ [cytosol] + Octanoyl-CoA (n-C8:0CoA) [cytosol] + Diphosphate [cytosol]
   Genes: k141_14_249 or k141_25_187 or k141_34_8 or k141_61_3
   Rhea 51824, 51825; MetaNetX MNXR99206

30. Glucosamine-1-phosphate N-acetyltransferase, EC 2.3.1.157, 2.3.1.4
   Acetyl-CoA + D-Glucosamine 1-phosphate => N-Acetyl-D-glucosamine 1-phosphate + CoA + H+  (cytosol)
   Genes: k141_4_25 or k141_64_101
   MetaNetX MNXR99841

31. UDP-N-acetylglucosamine diphosphorylase, EC 2.7.7.23
   N-Acetyl-D-glucosamine 1-phosphate + H+ + UTP => Diphosphate + UDP-N-acetyl-D-glucosamine  (cytosol)
   Genes: k141_4_25 or k141_64_101
   MetaNetX MNXR105033

32. UDP-N-acetylglucosamine 1-carboxyvinyltransferase, EC 2.5.1.7
   Phosphoenolpyruvate + UDP-N-acetyl-D-glucosamine => Phosphate + UDP-N-acetyl-3-O-(1-carboxyvinyl)-D-glucosamine  (cytosol)
   Genes: k141_68_113
   Rhea 18681, 18682; KEGG R00660; MetaNetX MNXR105032

33. UDP-N-acetylenolpyruvoylglucosamine reductase, EC 1.3.1.98
   H+ + NADPH + UDP-N-acetyl-3-O-(1-carboxyvinyl)-D-glucosamine => NADP+ + UDP-N-acetylmuramate  (cytosol)
   Genes: k141_66_82
   Rhea 12248, 12249; KEGG R03192; MetaNetX MNXR141027

34. UDP-N-acetylmuramoyl-L-alanine synthetase, EC 6.3.2.8
   L-Alanine + ATP + UDP-N-acetylmuramate => ADP + H+ + Phosphate + UDP-N-acetylmuramoyl-L-alanine  (cytosol)
   Genes: k141_74_213 or k141_74_216
   Rhea 23372, 23373; KEGG R03193; MetaNetX MNXR141024

35. UDP-N-acetylmuramoyl-L-alanyl-D-glutamate synthetase, EC 6.3.2.9
   ATP + D-Glutamate + UDP-N-acetylmuramoyl-L-alanine => ADP + H+ + Phosphate + UDP-N-acetylmuramoyl-L-alanyl-D-glutamate  (cytosol)
   Genes: k141_74_216
   Rhea 16429, 16430; KEGG R02783; MetaNetX MNXR105038

36. UDP-N-acetylmuramoyl-L-alanyl-D-glutamyl-meso-2,6-diaminopimelate synthetase, EC 6.3.2.13
   Meso-2,6-Diaminoheptanedioate + ATP + UDP-N-acetylmuramoyl-L-alanyl-D-glutamate => ADP + H+ + Phosphate + UDP-N-acetylmuramoyl-L-alanyl-D-gamma-glutamyl-meso-2,6-diaminopimelate  (cytosol)
   Genes: k141_74_218
   MetaNetX MNXR105013

37. UTP-glucose-1-phosphate uridylyltransferase (irreversible), EC 2.7.7.64, 2.7.7.9
   D-Glucose 1-phosphate + H+ + UTP => Diphosphate + UDPglucose  (cytosol)
   Genes: k141_68_102
   Rhea 19889, 19890; KEGG R00289; MetaNetX MNXR143121

38. Glutamine-fructose-6-phosphate transaminase, EC 2.6.1.16
   D-Fructose 6-phosphate + L-Glutamine => D-Glucosamine 6-phosphate + L-Glutamate  (cytosol)
   Genes: k141_4_5
   MetaNetX MNXR100107

39. Phosphoglucosamine mutase, EC 5.4.2.10
   D-Glucosamine 1-phosphate <=> D-Glucosamine 6-phosphate  (cytosol)
   Genes: k141_10_69 or k141_47_21
   Rhea 23424, 23425; KEGG R02060; MetaNetX MNXR102526

40. Glutamate racemase, EC 5.1.1.3
   D-Glutamate <=> L-Glutamate  (cytosol)
   Genes: k141_40_89
   Rhea 12813, 12814; KEGG R00260; MetaNetX MNXR100288

41. Mannose-1-phosphate guanylyltransferase (GDP), EC 2.7.7.22
   GDP + H+ + D-Mannose 1-phosphate => GDP-D-mannose + Phosphate  (cytosol)
   Genes: k141_14_29 or k141_32_14
   Rhea 12905, 12906; KEGG R00883; MetaNetX MNXR101376

42. Myo-inositol 1-phosphatase, EC 3.1.3.25
   H2O + 1D-myo-Inositol 1-phosphate => Myo-Inositol + Phosphate  (cytosol)
   Genes: k141_14_109
   Rhea 27670, 27671; KEGG R01185; MetaNetX MNXR101570

43. Undecaprenyl-diphosphatase
   H2O + Undecaprenyl diphosphate => H+ + Phosphate + Undecaprenyl phosphate  (cytosol)
   Genes: k141_10_84 or k141_70_7
   Rhea 17069, 17070; MetaNetX MNXR105042

44. Undecaprenyl-diphosphatase (periplasm)
   H2O + Undecaprenyl diphosphate => H+ + Phosphate + Undecaprenyl phosphate  (extracellular space)
   Genes: k141_10_84
   Rhea 17069, 17070; MetaNetX MNXR105042